Fructose and mannose metabolism in Parachlamydia acanthamoebae (strain UV7)
Subsystem of Path2Models BMID000000141806, a genome-scale metabolic model of Parachlamydia acanthamoebae (strain UV7). It holds 5 reactions and 4 genes.
The model assigns no subsystems; reactions are grouped by the KEGG pathway of their KEGG reaction, so a group may be only a fragment of its pathway. Arrows are two-way because the pipeline did not curate directions.

- D-fructofuranose 1,6-bisphosphate(4-) ⇌ D-glyceraldehyde 3-phosphate + glycerone phosphate in the intracellular. D-fructose-1,6-bisphosphate D-glyceraldehyde-3-phosphate-lyase (glycerone-phosphate-forming) (EC 4.1.2.13), encoded by PUV_25940.
- glycerone phosphate ⇌ D-glyceraldehyde 3-phosphate in the intracellular. D-glyceraldehyde-3-phosphate aldose-ketose-isomerase (EC 5.3.1.1), encoded by PUV_09290.
- D-glyceraldehyde + glycerone phosphate ⇌ D-fructofuranose 1-phosphate(2-) in the intracellular. D-Fructose 1-phosphate D-glyceraldehyde-3-phosphate-lyase (EC 4.1.2.13), encoded by PUV_25940.
- alpha-D-mannose 1-phosphate(2-) ⇌ D-mannopyranose 6-phosphate(2-) in the intracellular. D-mannose 6-phosphate 1,6-phosphomutase (EC 5.4.2.8), encoded by PUV_08500.
- H(+) + D-fructofuranose 1,6-bisphosphate(4-) + phosphate ⇌ diphosphate(3-) + beta-D-fructofuranose 6-phosphate(2-) in the intracellular. diphosphate:D-fructose-6-phosphate 1-phosphotransferase (EC 2.7.1.90), encoded by PUV_13700.